A KEGG organism pathway
Organism: Thalassolituus oleivorans R6-15 (Prokaryotes > Bacteria > other Gammaproteobacteria > Thalassolituus)
Projected from a reference pathway through KEGG orthologs, so not all of it need apply to this organism.

Genes
* R615_12300: ssDNA exonuclease RecJ [K07462; EC 3.1.-.-]
* R615_02330: single-stranded DNA-binding protein [K03111]
* R615_00010: recombinase RecF [K03629]
* R615_12760: hypothetical protein [K03584]
* R615_09610: recombinase RecR [K06187]
* R615_14680: recombinase RecA [K03553]
* R615_00400: DNA polymerase I [K02335; EC 2.7.7.7]
* ruvA (R615_06945): Holliday junction DNA helicase RuvA [K03550]
* ruvB (R615_06950): Holliday junction DNA helicase RuvB [K03551; EC 5.6.2.4]
* ruvC (R615_06940): Holliday junction resolvase [K01159; EC 3.1.21.10]
* R615_00850: ATP-dependent DNA helicase RecG [K03655; EC 5.6.2.4]
* R615_10105: exodeoxyribonuclease V subunit beta [K03582; EC 3.1.11.5]
* R615_10110: exonuclease V subunit gamma [K03583; EC 3.1.11.5]
* recD (R615_10100): exonuclease V subunit alpha [K03581; EC 3.1.11.5]
* dnaE (R615_13670): DNA polymerase III subunit alpha [K02337; EC 2.7.7.7]
* R615_00005: DNA polymerase III subunit beta [K02338; EC 2.7.7.7]
* R615_14020: DNA polymerase III subunit delta [K02340; EC 2.7.7.7]
* R615_09280: hypothetical protein [K02341; EC 2.7.7.7]
* R615_11960: DNA polymerase III subunit epsilon [K02342; EC 2.7.7.7]
* R615_08405: DNA polymerase III subunit epsilon [K02342; EC 2.7.7.7]
* R615_10825: DNA polymerase III subunit chi [K02339; EC 2.7.7.7]
* R615_15105: primosome assembly protein PriA [K04066; EC 5.6.2.4]

The pathway described above: Homologous recombination - Thalassolituus oleivorans R6-15
KEGG pathway tor03440
Class: Genetic Information Processing > Replication and repair

Homologous recombination (HR) is essential for the accurate repair of DNA double-strand breaks (DSBs), potentially lethal lesions. HR takes place in the late S-G2 phase of the cell cycle and involves the generation of a single-stranded region of DNA, followed by strand invasion, formation of a Holliday junction, DNA synthesis using the intact strand as a template, branch migration and resolution. It is investigated that RecA/Rad51 family proteins play a central role. The breast cancer susceptibility protein Brca2 and the RecQ helicase BLM (Bloom syndrome mutated) are tumor suppressors that maintain genome integrity, at least in part, through HR.
